Unassigned in Escherichia coli DEC10F
Subsystem of AGORA2 Escherichia coli DEC10F, a genome-scale metabolic model of Escherichia coli DEC10F, version 2.01. It holds 3 reactions and 7 genes.

1. Propanoate:CoA ligase (AMP-forming) irreversible
   ATP + H+ + Propionate => Propinol adenylate + Diphosphate  (cytosol)
   Genes: WP_000078239.1 or BD14_RS01735

2. Propinol Adenylate:Coa Ligase (AMP-Forming) Ec:6.2.1.17 Ec:6.2.1.1
   Propinol adenylate + CoA <=> AMP + H+ + Propanoyl-CoA  (cytosol)
   Genes: BD14_RS01735 or WP_000078239.1
   MetaNetX MNXR5630

3. ATP:(R)-Glycerate 3-Phosphotransferase Ec:2.7.1.31
   ATP + D-glycerate => 3-Phospho-D-glycerate + ADP + H+  (cytosol)
   Genes: (BD14_RS21995 or WP_001315307.1) or (BD14_RS15695 or WP_000789751.1 or BD14_RS10515)
   MetaNetX MNXR2756

Genes: BD14_RS01735, WP_000078239.1, BD14_RS21995, WP_001315307.1, BD14_RS15695, WP_000789751.1, BD14_RS10515